Folate Metabolism in Escherichia coli str. K-12 substr. MG1655
Subsystem of met_ana (SBRG/MetPath), a genome-scale metabolic model of Escherichia coli str. K-12 substr. MG1655. It holds 9 reactions and 10 genes.

1. Glycolaldehyde dehydrogenase (GCALDD), EC 1.2.1.21
   Glycolaldehyde + H2O + Nicotinamide adenine dinucleotide → Glycolate + 2 H+ + Nicotinamide adenine dinucleotide - reduced  (cytosol)
   Genes: aldA

2. Aminomethyltransferase (FOMETRi), EC 2.1.2.10
   5-Formyltetrahydrofolate + H+ → H2O + 5,10-Methenyltetrahydrofolate  (cytosol)
   Genes: fau

3. Methenyltetrahydrofolate cyclohydrolase (MTHFC), EC 1.5.1.15, 3.5.4.9
   H2O + 5,10-Methenyltetrahydrofolate ⇌ 10-Formyltetrahydrofolate + H+  (cytosol)
   Genes: folD

4. Formyltetrahydrofolate deformylase (FTHFD), EC 3.5.1.10
   10-Formyltetrahydrofolate + H2O → Formate + H+ + 5,6,7,8-Tetrahydrofolate  (cytosol)
   Genes: purU

5. Formate-tetrahydrofolate ligase (FTHFLi), EC 6.3.4.3
   ATP + Formate + 5,6,7,8-Tetrahydrofolate → 10-Formyltetrahydrofolate + ADP + Phosphate  (cytosol)

6. Glycine Cleavage System (GLYCL), EC 1.4.4.2, 1.8.1.4, 2.1.2.10
   Glycine + Nicotinamide adenine dinucleotide + 5,6,7,8-Tetrahydrofolate → CO2 + 5,10-Methylenetetrahydrofolate + Nicotinamide adenine dinucleotide - reduced + Ammonium  (cytosol)
   Genes: gcvH and gcvP and gcvT and lpd

7. Methylenetetrahydrofolate dehydrogenase (NADP) (MTHFD), EC 1.5.1.5
   5,10-Methylenetetrahydrofolate + Nicotinamide adenine dinucleotide phosphate ⇌ 5,10-Methenyltetrahydrofolate + Nicotinamide adenine dinucleotide phosphate - reduced  (cytosol)
   Genes: folD

8. Tetrahydrofolate aminomethyltransferase (THFAT), EC 2.1.2.10
   H2O + 5,10-Methenyltetrahydrofolate → 5-Formyltetrahydrofolate + H+  (cytosol)
   Genes: glyA

9. 5,10-methylenetetrahydrofolate reductase (NADH) (MTHFR2), EC 1.5.1.20
   2 H+ + 5,10-Methylenetetrahydrofolate + Nicotinamide adenine dinucleotide - reduced → 5-Methyltetrahydrofolate + Nicotinamide adenine dinucleotide  (cytosol)
   Genes: metF